SRR9205580.asm1 (Gibbons-Lab/2021_microbiome_course_data): Fatty acid activation
Organism: an organism or community that the file does not name
5 reactions and 2 genes.
The model file names no subsystems; reactions are grouped by the subsystem or pathway that their identifiers have in BiGG, VMH, KEGG or MetaCyc, so a group may be only a fragment of its pathway.

reaction | equation | compartment | EC | gene rule | PMID
Fatty acid  CoA ligase  hexadecanoate | ATP + CoA + Hexadecanoate (n-C16:0) -> AMP + Palmitoyl-CoA (n-C16:0CoA) + Diphosphate | cytosol | 6.2.1.3 | k141_25_53 or k141_34_3 | -
Fatty acid  CoA ligase  hexadecenoate | ATP + CoA + Hexadecenoate (n-C16:1) -> AMP + Hexadecenoyl-CoA (n-C16:1CoA) + Diphosphate | cytosol | - | k141_25_53 or k141_34_3 | -
Fatty acid  CoA ligase  octadecanoate | ATP + CoA + Octadecanoate (n-C18:0) -> AMP + Diphosphate + Stearoyl-CoA (n-C18:0CoA) | cytosol | 6.2.1.3 | k141_25_53 or k141_34_3 | -
Fatty acid  CoA ligase  octadecenoate | ATP + CoA + Octadecenoate (n-C18:1) -> AMP + Octadecenoyl-CoA (n-C18:1CoA) + Diphosphate | cytosol | - | k141_25_53 or k141_34_3 | -
Fatty-acid--CoA ligase (octanoate) | ATP + CoA + Octanoate (n-C8:0) -> AMP + Octanoyl-CoA (n-C8:0CoA) + Diphosphate | cytosol | 6.2.1.3 | k141_25_53 or k141_34_3 | -